AGORA2 Escherichia coli 4 0967: Methane metabolism
Organism: Escherichia coli 4 0967
5 reactions and 6 genes.

- D-arabino-6-Phospho-hex-3-ulose <-> D-Fructose 6-phosphate in the cytosol. 6-phospho-3-hexuloisomerase (EC 5.3.1.27), encoded by WP_001149592.1 or EC40967_RS05020.
- alpha,beta-Dihydroxyethyl-ThDP + formaldehyde <-> glycerone + H+ + Thiamine diphosphate in the cytosol. alpha,beta-Dihydroxyethyl-TPP:formaldehyde glycolaldehydetransferase, encoded by WP_000006815.1.
- formaldehyde + D-xylulose 5-phosphate(2-) <-> glycerone + Glyceraldehyde 3-phosphate in the cytosol. D-Xylulose-5-phosphate:formaldehyde glycolaldehydetransferase, encoded by WP_000006815.1.
- hydroxymethylglutathione + NAD+ <-> S-formylglutathionate(1-) + H+ + NADH in the cytosol. formaldehyde dehydrogenase (EC 1.1.1, 1.1.1.284), encoded by EC40967_RS21885 or WP_000842102.1.
- S-(hydroxymethyl)glutathione(1-) + NADP+ <-> S-formylglutathionate(1-) + H+ + NADPH in the cytosol. S-(hydroxymethyl)glutathione:NADP+ oxidoreductase (EC 1.1.1.284), encoded by WP_000646131.1 or (EC40967_RS21885 or WP_000842102.1).